One subsystem of SRR9274838.asm1 (Gibbons-Lab/2021_microbiome_course_data), a genome-scale metabolic model of an organism or community that the file does not name: 7 reactions and 5 genes.
The model file names no subsystems; reactions are grouped by the subsystem or pathway that their identifiers have in BiGG, VMH, KEGG or MetaCyc, so a group may be only a fragment of its pathway.

- Acetate + ATP → Acetyl adenylate + Diphosphate in the cytosol. Acetate CoA ligase AMP-forming, encoded by k141_110_7.
- Acetyl adenylate + CoA ⇌ Acetyl-CoA + AMP in the cytosol. Acetyl adenylate CoA ligase AMP-forming, encoded by k141_110_7.
- D-Glucose ⇌ Beta-D-Glucose in the cytosol. Alpha-D-Glucose 1-epimerase, encoded by k141_203_17.
- ATP + Beta-D-Glucose → ADP + Beta D glucose 6 phosphate + H+ in the cytosol. ATP D-glucose 6-phosphotransferase, encoded by k141_234_23.
- Alpha D-glucose ⇌ D-Glucose in the cytosol. Aldose 1-epimerase (EC 5.1.3.3), encoded by k141_273_129. MetaNetX MNXR137960.
- ATP + D-Glucose → ADP + D-Glucose 6-phosphate + H+ in the cytosol. Hexokinase (D-glucose:ATP), encoded by k141_234_23.
- ATP + Deamino-NAD+ + Ammonium → AMP + NAD+ + Diphosphate + H+ in the cytosol. NAD synthase (nh3), encoded by k141_134_25.

Subsystem: Carbohydrate Metabolism